Ubiquinone and other terpenoid-quinone biosynthesis - Rhizobium etli CFN 42
KEGG pathway ret00130
Organism: Rhizobium etli CFN 42 (Prokaryotes > Bacteria > Alphaproteobacteria > Rhizobium)
Derived from the reference map by orthology, which does not show that the pathway is active here.
Class: Metabolism > Metabolism of cofactors and vitamins

Ubiquinone biosynthesis, prokaryotes, chorismate (+ polyprenyl-PP) => ubiquinol (module M00117, partly present):
Step 1: Chorismate <=> 4-Hydroxybenzoate. Reaction R01302. No gene is listed for this step.
Step 2: 4-Hydroxybenzoate + all-trans-Polyprenyl diphosphate => 4-Hydroxy-3-polyprenylbenzoate. all-trans-Polyprenyl diphosphate + 4-Hydroxybenzoate <=> 4-Hydroxy-3-polyprenylbenzoate + Diphosphate (R05000, EC 2.5.1.39). Catalysed by 4-hydroxybenzoate polyprenyltransferase: ubiA (RHE_CH00895).
Step 3: 4-Hydroxy-3-polyprenylbenzoate => 2-Polyprenylphenol. Reaction R04985. No gene is listed for this step.
Step 4: 2-Polyprenylphenol => 2-Polyprenyl-6-hydroxyphenol. Reaction R08768. No gene is listed for this step.
Step 5: 2-Polyprenyl-6-hydroxyphenol => 2-Polyprenyl-6-methoxyphenol. 2-Polyprenyl-6-hydroxyphenol + S-Adenosyl-L-methionine <=> 2-Polyprenyl-6-methoxyphenol + S-Adenosyl-L-homocysteine (R08769, EC 2.1.1.222). Catalysed by 2-polyprenyl-6-hydroxyphenyl methylase / 3-demethylubiquinone-9 3-methyltransferase: ubiG (RHE_CH03759).
Step 6: 2-Polyprenyl-6-methoxyphenol => 2-Methoxy-6-all-trans-polyprenyl-1,4-benzoquinol. 2-Polyprenyl-6-methoxyphenol + Oxygen <=> 2-Methoxy-6-all-trans-polyprenyl-1,4-benzoquinol + H2O (R12658, EC 1.14.13.-). Catalysed by 2-octaprenyl-6-methoxyphenol hydroxylase: RHE_CH03976, RHE_CH01962.
Step 7: 2-Methoxy-6-all-trans-polyprenyl-1,4-benzoquinol => 5-Methoxy-2-methyl-3-(all-trans-polyprenyl)benzene-1,4-diol. S-Adenosyl-L-methionine + 2-Methoxy-6-all-trans-polyprenyl-1,4-benzoquinol <=> S-Adenosyl-L-homocysteine + 5-Methoxy-2-methyl-3-(all-trans-polyprenyl)benzene-1,4-diol (R09737, EC 2.1.1.201). Catalysed by demethylmenaquinone methyltransferase / 2-methoxy-6-polyprenyl-1,4-benzoquinol methylase: ubiE (RHE_CH00354).
Step 8: 5-Methoxy-2-methyl-3-(all-trans-polyprenyl)benzene-1,4-diol => 3-Demethylubiquinol. Reaction R12067. No gene is listed for this step.
Step 9: 3-Demethylubiquinol => Ubiquinol. S-Adenosyl-L-methionine + 3-Demethylubiquinol <=> S-Adenosyl-L-homocysteine + Ubiquinol (R12657, EC 2.1.1.64). Catalysed by 2-polyprenyl-6-hydroxyphenyl methylase / 3-demethylubiquinone-9 3-methyltransferase: ubiG.

Further reactions:
  Demethylmenaquinol => Menaquinol. Demethylmenaquinol + S-Adenosyl-L-methionine <=> Menaquinol + S-Adenosyl-L-homocysteine (R09736, EC 2.1.1.163). Catalysed by demethylmenaquinone methyltransferase / 2-methoxy-6-polyprenyl-1,4-benzoquinol methylase: ubiE.
  Phylloquinone => Phylloquinol. Phylloquinone + NADH + H+ <=> Phylloquinol + NAD+ (R03816, EC 1.6.5.2). Catalysed by NAD(P)H dehydrogenase (quinone): RHE_CH00277; NAD(P)H dehydrogenase (quinone): RHE_CH01029, RHE_CH02768.
  Menaquinone => Menaquinol. Menaquinone + H+ + NADH <=> Menaquinol + NAD+ (R02964, EC 1.6.5.2). Catalysed by NAD(P)H dehydrogenase (quinone): RHE_CH00277; NAD(P)H dehydrogenase (quinone): RHE_CH01029, RHE_CH02768.
  3-(4-Hydroxyphenyl)pyruvate => Homogentisate. 3-(4-Hydroxyphenyl)pyruvate + Oxygen <=> Homogentisate + CO2 (R02521, EC 1.13.11.27). Catalysed by 4-hydroxyphenylpyruvate dioxygenase: RHE_CH01745.
  2-Polyprenyl-6-methoxyphenol + Oxygen <=> 2-Polyprenyl-6-methoxy-1,4-benzoquinone + H2O (R08773, EC 1.14.13.-). Catalysed by 2-octaprenyl-6-methoxyphenol hydroxylase: RHE_CH03976, RHE_CH01962.
  2-Polyprenyl-6-methoxy-1,4-benzoquinone + S-Adenosyl-L-methionine <=> 2-Polyprenyl-3-methyl-6-methoxy-1,4-benzoquinone + S-Adenosyl-L-homocysteine (R08774). Catalysed by demethylmenaquinone methyltransferase / 2-methoxy-6-polyprenyl-1,4-benzoquinol methylase: ubiE.
